Pathway: Biosynthesis of unsaturated fatty acids - Idiomarina sp. PL1-037
KEGG pathway idp01040
Organism: Idiomarina sp. PL1-037 (Prokaryotes > Bacteria > other Gammaproteobacteria > Idiomarina)
Projected from a reference pathway through KEGG orthologs, so not all of it need apply to this organism.
Class: Metabolism > Lipid metabolism

Reactions
- Palmitoyl-CoA => Hexadecanoic acid. Palmitoyl-CoA + H2O <=> CoA + Hexadecanoic acid (R01274, EC 3.1.2.2, 3.1.2.20, 3.1.2.-). Catalysed by acyl-CoA thioesterase I: U0358_09050; acyl-CoA thioesterase II: tesB (U0358_08075).
- Stearoyl-CoA => Oleoyl-CoA. Stearoyl-CoA + 2 Ferrocytochrome b5 + Oxygen + 2 H+ <=> Oleoyl-CoA + 2 Ferricytochrome b5 + 2 H2O (R02222, EC 1.14.19.1). Catalysed by stearoyl-CoA desaturase (Delta-9 desaturase): U0358_01540.
- Palmitoyl-CoA => Palmitoleoyl-CoA. Palmitoyl-CoA + 2 Ferrocytochrome b5 + Oxygen + 2 H+ <=> Palmitoleoyl-CoA + 2 Ferricytochrome b5 + 2 H2O (R12173, EC 1.14.19.1). Catalysed by stearoyl-CoA desaturase (Delta-9 desaturase): U0358_01540.
